Cardiolipin Biosynthesis CL(18:4(6Z,9Z,12Z,15Z)/22:5(4Z,7Z,10Z,13Z,16Z)/16:1(9Z)/16:1(9Z)) (SMP0220470)

Organism: Homo sapiens
Category: Metabolite Pathway / Metabolic

Description
Cardiolipin (CL) is an important component of the inner mitochondrial membrane where it constitutes about 20% of the total lipid composition. It is essential for the optimal function of numerous enzymes that are involved in mitochondrial energy metabolism (Wikipedia). Cardiolipin biosynthesis occurs mainly in the mitochondria, but there also exists an alternative synthesis route for CDP-diacylglycerol that takes place in the endoplasmic reticulum. This second route may supplement this pathway. All membrane-localized enzymes are coloured dark green in the image. First, dihydroxyacetone phosphate (or glycerone phosphate) from glycolysis is used by the cytosolic enzyme glycerol-3-phosphate dehydrogenase [NAD(+)] to synthesize sn-glycerol 3-phosphate. Second, the mitochondrial outer membrane enzyme glycerol-3-phosphate acyltransferase esterifies an acyl-group to the sn-1 position of sn-glycerol 3-phosphate to form 1-acyl-sn-glycerol 3-phosphate (lysophosphatidic acid or LPA). Third, the enzyme 1-acyl-sn-glycerol-3-phosphate acyltransferase converts LPA into phosphatidic acid (PA or 1,2-diacyl-sn-glycerol 3-phosphate) by esterifying an acyl-group to the sn-2 position of the glycerol backbone. PA is then transferred to the inner mitochondrial membrane to continue cardiolipin synthesis. Fourth, magnesium-dependent phosphatidate cytidylyltransferase catalyzes the conversion of PA into CDP-diacylglycerol. Fifth, CDP-diacylglycerol--glycerol-3-phosphate 3-phosphatidyltransferase synthesizes phosphatidylglycerophosphate (PGP). Sixth, phosphatidylglycerophosphatase and protein-tyrosine phosphatase dephosphorylates PGP to form phosphatidylglycerol (PG). Last, cardiolipin synthase catalyzes the synthesis of cardiolipin by transferring a phosphatidyl group from a second CDP-diacylglycerol to PG. It requires a divalent metal cation cofactor.

Reactions among these elements
1. Dihydroxyacetone phosphate + NADH => Glycerol 3-phosphate + NAD; catalyst: Glycerol-3-phosphate dehydrogenase [NAD(+)], cytoplasmic (GPD1)
2. Stearidonoyl-CoA + Glycerol 3-phosphate => Coenzyme A + LysoPA(18:4(6Z,9Z,12Z,15Z)/0:0); catalyst: Glycerol-3-phosphate acyltransferase (GPAM)
3. LysoPA(18:4(6Z,9Z,12Z,15Z)/0:0) + Osbondoyl-CoA => Coenzyme A + PA(18:4(6Z,9Z,12Z,15Z)/22:5(4Z,7Z,10Z,13Z,16Z)); catalyst: 1-Acyl-sn-glycerol-3-phosphate acyltransferase epsilon

Proteins
Glycerol-3-phosphate dehydrogenase [NAD(+)], cytoplasmic (GPD1, P21695); 1-Acyl-sn-glycerol-3-phosphate acyltransferase epsilon (AGPAT5, Q9NUQ2); Phosphatidate cytidylyltransferase 2 (CDS2, O95674); CDP-diacylglycerol--glycerol-3-phosphate 3-phosphatidyltransferase, mitochondrial (PGS1, Q32NB8); Phosphatidylglycerophosphatase and protein-tyrosine phosphatase 1 (PTPMT1, Q8WUK0); Cardiolipin synthase (CRLS1, Q9UJA2); Glycerol-3-phosphate acyltransferase

Genes in the diagram
GPAM

Metabolites
CDP-DG(16:1(9Z)/16:1(9Z)); Coenzyme A; Cytidine monophosphate; Cytidine triphosphate; Dihydroxyacetone phosphate; Glycerol 3-phosphate; Hydrogen Ion; LysoPA(18:4(6Z,9Z,12Z,15Z)/0:0); NAD; NADH; Osbondoyl-CoA; PA(18:4(6Z,9Z,12Z,15Z)/22:5(4Z,7Z,10Z,13Z,16Z)); PG(16:0/16:0); Phosphate; Pyrophosphate; Stearidonoyl-CoA; Water

References
PMID 16678169, PMID 21173190, PMID 22409430, PMID 16460752, PMID 24549054, PMID 7772607, PMID 14702039, PMID 17974005